One subsystem of 997_or_mb1_mdr_rdr_dp_mb2_lib_bz_fix (JorgeAEP/JorgeEspejel_MasterThesis), a genome-scale metabolic model of an organism or community that the file does not name: 11 reactions and 16 genes.
The model file names no subsystems; reactions are grouped by the subsystem or pathway that their identifiers have in BiGG, VMH, KEGG or MetaCyc, so a group may be only a fragment of its pathway.

reaction | equation | compartment | EC | gene rule | PMID
Oxoglutarate dehydrogenase (dihydrolipoamide S-succinyltransferase) | Coenzyme A + S Succinyldihydrolipoamide -> Dihydrolipoamide + Succinyl-CoA | cytosol | 2.3.1.61 | - | -
Succinyl-CoA synthetase (ADP-forming) | ATP + Coenzyme A + Succinate <-> ADP + Phosphate + Succinyl-CoA | cytosol | 6.2.1.5 | HOBPFJ_05576 or (HOBPFJ_05575 and HOBPFJ_05576) | -
Fumarate reductase | 2-Demethylmenaquinol 8 + Fumarate -> 2-Demethylmenaquinone 8 + Succinate | cytosol | 1.3.99.1 | - | -
Fumarase | Fumarate + H2O <-> L-Malate | cytosol | 4.2.1.2 | HOBPFJ_01978 or HOBPFJ_02599 or HOBPFJ_04672 | -
Malate dehydrogenase (ubiquinone 8 as acceptor) | L-Malate + Ubiquinone-8 -> Oxaloacetate + Ubiquinol-8 | cytosol | - | HOBPFJ_04703 or HOBPFJ_05353 | -
Citrate synthase | Acetyl-CoA + H2O + Oxaloacetate -> Citrate + Coenzyme A + H+ | cytosol | 2.3.3.1, 2.3.3.16, 2.3.3.3 | HOBPFJ_05567 | -
Aconitate hydratase | Citrate <-> Isocitrate | cytosol | 4.2.1.3 | HOBPFJ_02306 | -
Aconitase (half-reaction B, Isocitrate hydro-lyase) | Cis-Aconitate + H2O <-> Isocitrate | cytosol | 4.2.1.3 | HOBPFJ_01316 or HOBPFJ_05306 | -
Isocitrate dehydrogenase (NADP) | Isocitrate + Nicotinamide adenine dinucleotide phosphate <-> 2-Oxoglutarate + CO2 + Nicotinamide adenine dinucleotide phosphate - reduced | cytosol | 1.1.1.42 | HOBPFJ_00468 or HOBPFJ_00469 | -
2-Oxogluterate dehydrogenase | 2-Oxoglutarate + Coenzyme A + Nicotinamide adenine dinucleotide -> CO2 + Nicotinamide adenine dinucleotide - reduced + Succinyl-CoA | cytosol | 1.2.1.52, 1.2.4.2, 1.8.1.4, 2.3.1.61 | HOBPFJ_05572 and HOBPFJ_05573 and HOBPFJ_05574 | -
Aconitase (half-reaction A, Citrate hydro-lyase) | Citrate <-> Cis-Aconitate + H2O | cytosol | 4.2.1.3 | HOBPFJ_01316 or HOBPFJ_05306 | -

Genes: HOBPFJ_02306, HOBPFJ_01316, HOBPFJ_05306, HOBPFJ_05572, HOBPFJ_05573, HOBPFJ_05574, HOBPFJ_05567, HOBPFJ_01978, HOBPFJ_02599, HOBPFJ_04672, HOBPFJ_00468, HOBPFJ_00469, HOBPFJ_04703, HOBPFJ_05353, HOBPFJ_05576, HOBPFJ_05575

Subsystem: Citric Acid Cycle